Degradation of aromatic compounds - Qipengyuania spongiae
KEGG pathway qsp01220
Organism: Qipengyuania spongiae (Prokaryotes > Bacteria > Alphaproteobacteria > Qipengyuania)
Derived from the reference map by orthology, which does not show that the pathway is active here.
Class: Pathway map

Microorganisms are known to be capable of degrading diverse chemical substances including man-made chemicals in the environment that are mostly aromatic compounds. This diagram illustrates combination patterns of reaction modules for biodegradation of aromatic compounds, consisting of three main types of ring dihydroxylation modules, followed by meta- or ortho-cleavage modules, together with an optional preprocessing module for converting methyl group to carboxyl group on the aromatic ring.

## Reactions
2-Hydroxymuconate <=> gamma-Oxalocrotonate (R03966, EC 5.3.2.6). Catalysed by 4-oxalocrotonate tautomerase: L1F33_00515.
2-Hydroxy-5-methyl-cis,cis-muconate <=> 2-Oxo-5-methyl-cis-muconate (R05389, EC 5.3.2.6). Catalysed by 4-oxalocrotonate tautomerase: L1F33_00515.
trans-Cinnamate => cis-3-(3-Carboxyethenyl)-3,5-cyclohexadiene-1,2-diol. trans-Cinnamate + Oxygen + NADH + H+ <=> cis-3-(3-Carboxyethenyl)-3,5-cyclohexadiene-1,2-diol + NAD+ (R06783, EC 1.14.12.19). Catalysed by 3-phenylpropionate/trans-cinnamate dioxygenase ferredoxin reductase component: L1F33_02405.
2-Carboxy-2,5-dihydro-5-oxofuran-2-acetate => 2-Oxo-2,3-dihydrofuran-5-acetate. 2-Carboxy-2,5-dihydro-5-oxofuran-2-acetate <=> 2-Oxo-2,3-dihydrofuran-5-acetate + CO2 (R03470, EC 4.1.1.44). Catalysed by 4-carboxymuconolactone decarboxylase: L1F33_00525.
Phenylpropanoate => cis-3-(Carboxy-ethyl)-3,5-cyclo-hexadiene-1,2-diol. Phenylpropanoate + Oxygen + NADH + H+ <=> cis-3-(Carboxy-ethyl)-3,5-cyclo-hexadiene-1,2-diol + NAD+ (R06782, EC 1.14.12.19). Catalysed by 3-phenylpropionate/trans-cinnamate dioxygenase ferredoxin reductase component: L1F33_02405.
1-Hydroxymethylnaphthalene => 1-Naphthaldehyde. 1-Hydroxymethylnaphthalene + NAD+ <=> 1-Naphthaldehyde + NADH + H+ (R06917, EC 1.1.1.1). Catalysed by S-(hydroxymethyl)glutathione dehydrogenase / alcohol dehydrogenase: L1F33_01125, L1F33_01385, L1F33_06580.
(2-Naphthyl)methanol => 2-Naphthaldehyde. (2-Naphthyl)methanol + NAD+ <=> 2-Naphthaldehyde + NADH + H+ (R06927, EC 1.1.1.1). Catalysed by S-(hydroxymethyl)glutathione dehydrogenase / alcohol dehydrogenase: L1F33_01125, L1F33_01385, L1F33_06580.
